Cardiolipin Biosynthesis CL(22:5(7Z,10Z,13Z,16Z,19Z)/18:1(9Z)/20:5(5Z,8Z,11Z,14Z,17Z)/16:0) (PW243301)

Organism: Homo sapiens
Category: Metabolic

Description:
Cardiolipin (CL) is an important component of the inner mitochondrial membrane where it constitutes about 20% of the total lipid composition. It is essential for the optimal function of numerous enzymes that are involved in mitochondrial energy metabolism (Wikipedia). Cardiolipin biosynthesis occurs mainly in the mitochondria, but there also exists an alternative synthesis route for CDP-diacylglycerol that takes place in the endoplasmic reticulum. This second route may supplement this pathway. All membrane-localized enzymes are coloured dark green in the image. First, dihydroxyacetone phosphate (or glycerone phosphate) from glycolysis is used by the cytosolic enzyme glycerol-3-phosphate dehydrogenase [NAD(+)] to synthesize sn-glycerol 3-phosphate. Second, the mitochondrial outer membrane enzyme glycerol-3-phosphate acyltransferase esterifies an acyl-group to the sn-1 position of sn-glycerol 3-phosphate to form 1-acyl-sn-glycerol 3-phosphate (lysophosphatidic acid or LPA). Third, the enzyme 1-acyl-sn-glycerol-3-phosphate acyltransferase converts LPA into phosphatidic acid (PA or 1,2-diacyl-sn-glycerol 3-phosphate) by esterifying an acyl-group to the sn-2 position of the glycerol backbone. PA is then transferred to the inner mitochondrial membrane to continue cardiolipin synthesis. Fourth, magnesium-dependent phosphatidate cytidylyltransferase catalyzes the conversion of PA into CDP-diacylglycerol. Fifth, CDP-diacylglycerol--glycerol-3-phosphate 3-phosphatidyltransferase synthesizes phosphatidylglycerophosphate (PGP). Sixth, phosphatidylglycerophosphatase and protein-tyrosine phosphatase dephosphorylates PGP to form phosphatidylglycerol (PG). Last, cardiolipin synthase catalyzes the synthesis of cardiolipin by transferring a phosphatidyl group from a second CDP-diacylglycerol to PG. It requires a divalent metal cation cofactor.

Reactions among these elements:
1. Dihydroxyacetone phosphate + NADH => Glycerol 3-phosphate + NAD; catalysed by Glycerol-3-phosphate dehydrogenase [NAD(+)], cytoplasmic (GPD1)
2. Clupanodonoyl-CoA + Glycerol 3-phosphate => Coenzyme A + LysoPA(22:5(7Z,10Z,13Z,16Z,19Z)/0:0); catalysed by Glycerol-3-phosphate acyltransferase (GPAM)
3. LysoPA(22:5(7Z,10Z,13Z,16Z,19Z)/0:0) + Oleoyl-CoA => PA(22:5(7Z,10Z,13Z,16Z,19Z)/18:1(9Z)) + Coenzyme A; catalysed by 1-Acyl-sn-glycerol-3-phosphate acyltransferase epsilon (AGPAT5)
4. Cytidine triphosphate + PA(22:5(7Z,10Z,13Z,16Z,19Z)/18:1(9Z)) => Pyrophosphate + CDP-DG(22:5(7Z,10Z,13Z,16Z,19Z)/18:1(9Z)); catalysed by Phosphatidate cytidylyltransferase 2 (CDS2)
5. CDP-DG(22:5(7Z,10Z,13Z,16Z,19Z)/18:1(9Z)) + Glycerol 3-phosphate => PGP(22:5(7Z,10Z,13Z,16Z,19Z)/18:1(9Z)) + Cytidine monophosphate; catalysed by CDP-diacylglycerol--glycerol-3-phosphate 3-phosphatidyltransferase, mitochondrial (PGS1)

Proteins:
Glycerol-3-phosphate dehydrogenase [NAD(+)], cytoplasmic (GPD1, P21695); 1-Acyl-sn-glycerol-3-phosphate acyltransferase epsilon (AGPAT5, Q9NUQ2); Phosphatidate cytidylyltransferase 2 (CDS2, O95674); CDP-diacylglycerol--glycerol-3-phosphate 3-phosphatidyltransferase, mitochondrial (PGS1, Q32NB8); Phosphatidylglycerophosphatase and protein-tyrosine phosphatase 1 (PTPMT1, Q8WUK0); Cardiolipin synthase (CRLS1, Q9UJA2); Glycerol-3-phosphate acyltransferase

Genes in the diagram:
GPAM

Metabolites:
CDP-DG(22:5(7Z,10Z,13Z,16Z,19Z)/18:1(9Z)); Clupanodonoyl-CoA; Coenzyme A; Cytidine monophosphate; Cytidine triphosphate; Dihydroxyacetone phosphate; Glycerol 3-phosphate; Hydrogen Ion; LysoPA(22:5(7Z,10Z,13Z,16Z,19Z)/0:0); NAD; NADH; Oleoyl-CoA; PA(22:5(7Z,10Z,13Z,16Z,19Z)/18:1(9Z)); PG(16:0/16:0); PGP(22:5(7Z,10Z,13Z,16Z,19Z)/18:1(9Z)); Phosphate; Pyrophosphate; Water

References:
PMID 16678169, PMID 21173190, PMID 22409430, PMID 18238778, PMID 16460752